Pathway: Fatty acid metabolism - Methylocystis sp. MJC1
KEGG pathway memc01212
Organism: Methylocystis sp. MJC1 (Prokaryotes > Bacteria > Alphaproteobacteria > Methylocystis)
Genes are placed on KEGG's reference pathway by orthology. The organism may not use every step.
Only part of this genome's gene assignments is listed here.
Class: Pathway map

Fatty acid biosynthesis, elongation (module M00083, complete in this genome):
1. Acetyl-[acyl-carrier protein] + Malonyl-[acyl-carrier protein] => Acetoacetyl-[acp]. Acetyl-[acyl-carrier protein] + Malonyl-[acyl-carrier protein] <=> Acetoacetyl-[acp] + CO2 + Acyl-carrier protein (R04355, EC 2.3.1.179, 2.3.1.41). Catalysed by 3-oxoacyl-[acyl-carrier-protein] synthase I: fabB (OGR47_00675); 3-oxoacyl-[acyl-carrier-protein] synthase II: fabF (OGR47_18775).
2. Acetoacetyl-[acp] => (3R)-3-Hydroxybutanoyl-[acyl-carrier protein]. (3R)-3-Hydroxybutanoyl-[acyl-carrier protein] + NADP+ <=> Acetoacetyl-[acp] + NADPH + H+ (R04533, EC 1.1.1.100). Catalysed by 3-oxoacyl-[acyl-carrier protein] reductase: OGR47_06490, fabG (OGR47_18785).
3. (3R)-3-Hydroxybutanoyl-[acyl-carrier protein] => But-2-enoyl-[acyl-carrier protein]. (3R)-3-Hydroxybutanoyl-[acyl-carrier protein] <=> But-2-enoyl-[acyl-carrier protein] + H2O (R04428, EC 4.2.1.59). Catalysed by 3-hydroxyacyl-[acyl-carrier protein] dehydratase / trans-2-decenoyl-[acyl-carrier protein] isomerase: fabA (OGR47_00670); 3-hydroxyacyl-[acyl-carrier-protein] dehydratase: fabZ (OGR47_12715).
4. But-2-enoyl-[acyl-carrier protein] => Butyryl-[acp]. Butyryl-[acp] + NAD+ <=> But-2-enoyl-[acyl-carrier protein] + NADH + H+ (R04429, EC 1.3.1.9). Catalysed by enoyl-[acyl-carrier protein] reductase I: fabI (OGR47_00685), fabI (OGR47_01140). Alternatively: Butyryl-[acp] + NADP+ <=> But-2-enoyl-[acyl-carrier protein] + NADPH + H+ (R04430, EC 1.3.1.10). Catalysed by enoyl-[acyl-carrier protein] reductase I: fabI.
5. Butyryl-[acp] + Malonyl-[acyl-carrier protein] => 3-Oxohexanoyl-[acp]. Butyryl-[acp] + Malonyl-[acyl-carrier protein] <=> 3-Oxohexanoyl-[acp] + CO2 + Acyl-carrier protein (R04952, EC 2.3.1.179, 2.3.1.41). Catalysed by 3-oxoacyl-[acyl-carrier-protein] synthase I: fabB; 3-oxoacyl-[acyl-carrier-protein] synthase II: fabF.
6. 3-Oxohexanoyl-[acp] => (3R)-3-Hydroxyhexanoyl-[acyl-carrier protein]. (3R)-3-Hydroxyhexanoyl-[acyl-carrier protein] + NADP+ <=> 3-Oxohexanoyl-[acp] + NADPH + H+ (R04953, EC 1.1.1.100). Catalysed by 3-oxoacyl-[acyl-carrier protein] reductase: OGR47_06490, fabG.
7. (3R)-3-Hydroxyhexanoyl-[acyl-carrier protein] => trans-Hex-2-enoyl-[acp]. (3R)-3-Hydroxyhexanoyl-[acyl-carrier protein] <=> trans-Hex-2-enoyl-[acp] + H2O (R04954, EC 4.2.1.59). Catalysed by 3-hydroxyacyl-[acyl-carrier protein] dehydratase / trans-2-decenoyl-[acyl-carrier protein] isomerase: fabA; 3-hydroxyacyl-[acyl-carrier-protein] dehydratase: fabZ.
8. trans-Hex-2-enoyl-[acp] => Hexanoyl-[acp]. Hexanoyl-[acp] + NAD+ <=> trans-Hex-2-enoyl-[acp] + NADH + H+ (R04955, EC 1.3.1.9). Catalysed by enoyl-[acyl-carrier protein] reductase I: fabI. Alternatively: Hexanoyl-[acp] + NADP+ <=> trans-Hex-2-enoyl-[acp] + NADPH + H+ (R04956, EC 1.3.1.10). Catalysed by enoyl-[acyl-carrier protein] reductase I: fabI.
9. Hexanoyl-[acp] + Malonyl-[acyl-carrier protein] => 3-Oxooctanoyl-[acp]. Hexanoyl-[acp] + Malonyl-[acyl-carrier protein] <=> 3-Oxooctanoyl-[acp] + CO2 + Acyl-carrier protein (R04957, EC 2.3.1.179, 2.3.1.41). Catalysed by 3-oxoacyl-[acyl-carrier-protein] synthase I: fabB; 3-oxoacyl-[acyl-carrier-protein] synthase II: fabF.
10. 3-Oxooctanoyl-[acp] => (3R)-3-Hydroxyoctanoyl-[acyl-carrier protein]. (3R)-3-Hydroxyoctanoyl-[acyl-carrier protein] + NADP+ <=> 3-Oxooctanoyl-[acp] + NADPH + H+ (R04536, EC 1.1.1.100). Catalysed by 3-oxoacyl-[acyl-carrier protein] reductase: OGR47_06490, fabG.
11. (3R)-3-Hydroxyoctanoyl-[acyl-carrier protein] => trans-Oct-2-enoyl-[acp]. (3R)-3-Hydroxyoctanoyl-[acyl-carrier protein] <=> trans-Oct-2-enoyl-[acp] + H2O (R04537, EC 4.2.1.59). Catalysed by 3-hydroxyacyl-[acyl-carrier protein] dehydratase / trans-2-decenoyl-[acyl-carrier protein] isomerase: fabA; 3-hydroxyacyl-[acyl-carrier-protein] dehydratase: fabZ.
12. trans-Oct-2-enoyl-[acp] => Octanoyl-[acp]. Octanoyl-[acp] + NAD+ <=> trans-Oct-2-enoyl-[acp] + NADH + H+ (R04958, EC 1.3.1.9). Catalysed by enoyl-[acyl-carrier protein] reductase I: fabI. Alternatively: Octanoyl-[acp] + NADP+ <=> trans-Oct-2-enoyl-[acp] + NADPH + H+ (R04959, EC 1.3.1.10). Catalysed by enoyl-[acyl-carrier protein] reductase I: fabI.
13. Octanoyl-[acp] + Malonyl-[acyl-carrier protein] => 3-Oxodecanoyl-[acp]. Octanoyl-[acp] + Malonyl-[acyl-carrier protein] <=> 3-Oxodecanoyl-[acp] + CO2 + Acyl-carrier protein (R04960, EC 2.3.1.179, 2.3.1.41). Catalysed by 3-oxoacyl-[acyl-carrier-protein] synthase I: fabB; 3-oxoacyl-[acyl-carrier-protein] synthase II: fabF.
14. 3-Oxodecanoyl-[acp] => (3R)-3-Hydroxydecanoyl-[acyl-carrier protein]. (3R)-3-Hydroxydecanoyl-[acyl-carrier protein] + NADP+ <=> 3-Oxodecanoyl-[acp] + NADPH (R04534, EC 1.1.1.100). Catalysed by 3-oxoacyl-[acyl-carrier protein] reductase: OGR47_06490, fabG.
15. (3R)-3-Hydroxydecanoyl-[acyl-carrier protein] => trans-Dec-2-enoyl-[acp]. (3R)-3-Hydroxydecanoyl-[acyl-carrier protein] <=> trans-Dec-2-enoyl-[acp] + H2O (R04535, EC 4.2.1.59). Catalysed by 3-hydroxyacyl-[acyl-carrier protein] dehydratase / trans-2-decenoyl-[acyl-carrier protein] isomerase: fabA; 3-hydroxyacyl-[acyl-carrier-protein] dehydratase: fabZ.
16. trans-Dec-2-enoyl-[acp] => Decanoyl-[acp]. Decanoyl-[acp] + NAD+ <=> trans-Dec-2-enoyl-[acp] + NADH + H+ (R04961, EC 1.3.1.9). Catalysed by enoyl-[acyl-carrier protein] reductase I: fabI. Alternatively: Decanoyl-[acp] + NADP+ <=> trans-Dec-2-enoyl-[acp] + NADPH + H+ (R04962, EC 1.3.1.10). Catalysed by enoyl-[acyl-carrier protein] reductase I: fabI.
17. Decanoyl-[acp] + Malonyl-[acyl-carrier protein] => 3-Oxododecanoyl-[acp]. Decanoyl-[acp] + Malonyl-[acyl-carrier protein] <=> 3-Oxododecanoyl-[acp] + CO2 + Acyl-carrier protein (R04963, EC 2.3.1.179, 2.3.1.41). Catalysed by 3-oxoacyl-[acyl-carrier-protein] synthase I: fabB; 3-oxoacyl-[acyl-carrier-protein] synthase II: fabF.
18. 3-Oxododecanoyl-[acp] => (3R)-3-Hydroxydodecanoyl-[acyl-carrier protein]. (3R)-3-Hydroxydodecanoyl-[acyl-carrier protein] + NADP+ <=> 3-Oxododecanoyl-[acp] + NADPH + H+ (R04964, EC 1.1.1.100). Catalysed by 3-oxoacyl-[acyl-carrier protein] reductase: OGR47_06490, fabG.
19. (3R)-3-Hydroxydodecanoyl-[acyl-carrier protein] => trans-Dodec-2-enoyl-[acp]. (3R)-3-Hydroxydodecanoyl-[acyl-carrier protein] <=> trans-Dodec-2-enoyl-[acp] + H2O (R04965, EC 4.2.1.59). Catalysed by 3-hydroxyacyl-[acyl-carrier protein] dehydratase / trans-2-decenoyl-[acyl-carrier protein] isomerase: fabA; 3-hydroxyacyl-[acyl-carrier-protein] dehydratase: fabZ.
20. trans-Dodec-2-enoyl-[acp] => Dodecanoyl-[acyl-carrier protein]. Dodecanoyl-[acyl-carrier protein] + NAD+ <=> trans-Dodec-2-enoyl-[acp] + NADH + H+ (R04724, EC 1.3.1.9). Catalysed by enoyl-[acyl-carrier protein] reductase I: fabI. Alternatively: Dodecanoyl-[acyl-carrier protein] + NADP+ <=> trans-Dodec-2-enoyl-[acp] + NADPH + H+ (R04725, EC 1.3.1.10). Catalysed by enoyl-[acyl-carrier protein] reductase I: fabI.
21. Dodecanoyl-[acyl-carrier protein] + Malonyl-[acyl-carrier protein] => 3-Oxotetradecanoyl-[acp]. Dodecanoyl-[acyl-carrier protein] + Malonyl-[acyl-carrier protein] <=> 3-Oxotetradecanoyl-[acp] + CO2 + Acyl-carrier protein (R04726, EC 2.3.1.179, 2.3.1.41). Catalysed by 3-oxoacyl-[acyl-carrier-protein] synthase I: fabB; 3-oxoacyl-[acyl-carrier-protein] synthase II: fabF.
22. 3-Oxotetradecanoyl-[acp] => (3R)-3-Hydroxytetradecanoyl-[acyl-carrier protein]. (3R)-3-Hydroxytetradecanoyl-[acyl-carrier protein] + NADP+ <=> 3-Oxotetradecanoyl-[acp] + NADPH + H+ (R04566, EC 1.1.1.100). Catalysed by 3-oxoacyl-[acyl-carrier protein] reductase: OGR47_06490, fabG.
23. (3R)-3-Hydroxytetradecanoyl-[acyl-carrier protein] => trans-Tetradec-2-enoyl-[acp]. (3R)-3-Hydroxytetradecanoyl-[acyl-carrier protein] <=> trans-Tetradec-2-enoyl-[acp] + H2O (R04568, EC 4.2.1.59). Catalysed by 3-hydroxyacyl-[acyl-carrier protein] dehydratase / trans-2-decenoyl-[acyl-carrier protein] isomerase: fabA; 3-hydroxyacyl-[acyl-carrier-protein] dehydratase: fabZ.
24. trans-Tetradec-2-enoyl-[acp] => Tetradecanoyl-[acp]. Tetradecanoyl-[acp] + NAD+ <=> trans-Tetradec-2-enoyl-[acp] + NADH + H+ (R04966, EC 1.3.1.9). Catalysed by enoyl-[acyl-carrier protein] reductase I: fabI. Alternatively: Tetradecanoyl-[acp] + NADP+ <=> trans-Tetradec-2-enoyl-[acp] + NADPH + H+ (R04967, EC 1.3.1.10). Catalysed by enoyl-[acyl-carrier protein] reductase I: fabI.
25. Tetradecanoyl-[acp] + Malonyl-[acyl-carrier protein] => 3-Oxohexadecanoyl-[acp]. Tetradecanoyl-[acp] + Malonyl-[acyl-carrier protein] <=> 3-Oxohexadecanoyl-[acp] + CO2 + Acyl-carrier protein (R04968, EC 2.3.1.179, 2.3.1.41). Catalysed by 3-oxoacyl-[acyl-carrier-protein] synthase I: fabB; 3-oxoacyl-[acyl-carrier-protein] synthase II: fabF.
26. 3-Oxohexadecanoyl-[acp] => (3R)-3-Hydroxypalmitoyl-[acyl-carrier protein]. (3R)-3-Hydroxypalmitoyl-[acyl-carrier protein] + NADP+ <=> 3-Oxohexadecanoyl-[acp] + NADPH + H+ (R04543, EC 1.1.1.100). Catalysed by 3-oxoacyl-[acyl-carrier protein] reductase: OGR47_06490, fabG.
27. (3R)-3-Hydroxypalmitoyl-[acyl-carrier protein] => trans-Hexadec-2-enoyl-[acp]. (3R)-3-Hydroxypalmitoyl-[acyl-carrier protein] <=> trans-Hexadec-2-enoyl-[acp] + H2O (R04544, EC 4.2.1.59). Catalysed by 3-hydroxyacyl-[acyl-carrier protein] dehydratase / trans-2-decenoyl-[acyl-carrier protein] isomerase: fabA; 3-hydroxyacyl-[acyl-carrier-protein] dehydratase: fabZ.
28. trans-Hexadec-2-enoyl-[acp] => Hexadecanoyl-[acp]. Hexadecanoyl-[acp] + NAD+ <=> trans-Hexadec-2-enoyl-[acp] + NADH + H+ (R04969, EC 1.3.1.9). Catalysed by enoyl-[acyl-carrier protein] reductase I: fabI. Alternatively: Hexadecanoyl-[acp] + NADP+ <=> trans-Hexadec-2-enoyl-[acp] + NADPH + H+ (R04970, EC 1.3.1.10). Catalysed by enoyl-[acyl-carrier protein] reductase I: fabI.

Fatty acid biosynthesis, initiation (module M00082, complete in this genome):
1. Acetyl-CoA => Malonyl-CoA. ATP + Acetyl-CoA + HCO3- <=> ADP + Orthophosphate + Malonyl-CoA (R00742, EC 6.4.1.2). Catalysed by acetyl-CoA carboxylase, biotin carboxylase subunit: accC (OGR47_07570); acetyl-CoA carboxylase carboxyl transferase subunit alpha: OGR47_06240; acetyl-CoA carboxylase carboxyl transferase subunit beta: accD (OGR47_04655); acetyl-CoA carboxylase biotin carboxyl carrier protein: accB (OGR47_07575).
2. Malonyl-CoA => Malonyl-[acyl-carrier protein]. Malonyl-CoA + Acyl-carrier protein <=> CoA + Malonyl-[acyl-carrier protein] (R01626, EC 2.3.1.39). Catalysed by [acyl-carrier-protein] S-malonyltransferase: fabD (OGR47_18795).
3. From the substrate of step 1: Acetyl-CoA => Acetyl-[acyl-carrier protein]. Reaction R01624.
4. Acetyl-[acyl-carrier protein] + Malonyl-[acyl-carrier protein] => Acetoacetyl-[acp]. Reaction R04355 (fabB, fabF), as in step 1 of module M00083.
* Alternative to steps 3-4: Acetyl-CoA + Malonyl-[acyl-carrier protein] => Acetoacetyl-[acp]. Acetyl-CoA + Malonyl-[acyl-carrier protein] <=> Acetoacetyl-[acp] + CoA + CO2 (R10707, EC 2.3.1.180). Catalysed by 3-oxoacyl-[acyl-carrier-protein] synthase III: OGR47_04405, OGR47_05910, OGR47_07790.

beta-Oxidation (module M00087, partly present):
1. Palmitoyl-CoA => trans-Hexadec-2-enoyl-CoA. Palmitoyl-CoA + FAD <=> trans-Hexadec-2-enoyl-CoA + FADH2 (R01279, EC 1.3.8.7). Catalysed by acyl-CoA dehydrogenase: OGR47_04475, OGR47_06450.
2. trans-Hexadec-2-enoyl-CoA <=> (S)-3-Hydroxyhexadecanoyl-CoA. (S)-3-Hydroxyhexadecanoyl-CoA <=> trans-Hexadec-2-enoyl-CoA + H2O (R04738, EC 4.2.1.17). Catalysed by enoyl-CoA hydratase: OGR47_13060; 3-hydroxyacyl-CoA dehydrogenase / enoyl-CoA hydratase / 3-hydroxybutyryl-CoA epimerase: OGR47_02930.
3. (S)-3-Hydroxyhexadecanoyl-CoA <=> 3-Oxopalmitoyl-CoA. (S)-3-Hydroxyhexadecanoyl-CoA + NAD+ <=> 3-Oxopalmitoyl-CoA + NADH + H+ (R04737, EC 1.1.1.35). Catalysed by 3-hydroxyacyl-CoA dehydrogenase / enoyl-CoA hydratase / 3-hydroxybutyryl-CoA epimerase: OGR47_02930.
4. 3-Oxopalmitoyl-CoA <=> Tetradecanoyl-CoA + Acetyl-CoA. Reaction R03991.
5. Tetradecanoyl-CoA => trans-Tetradec-2-enoyl-CoA. Tetradecanoyl-CoA + FAD <=> trans-Tetradec-2-enoyl-CoA + FADH2 (R03990, EC 1.3.8.7). Catalysed by acyl-CoA dehydrogenase: OGR47_04475, OGR47_06450.
6. trans-Tetradec-2-enoyl-CoA <=> (S)-3-Hydroxytetradecanoyl-CoA. (S)-3-Hydroxytetradecanoyl-CoA <=> trans-Tetradec-2-enoyl-CoA + H2O (R04740, EC 4.2.1.17). Catalysed by enoyl-CoA hydratase: OGR47_13060; 3-hydroxyacyl-CoA dehydrogenase / enoyl-CoA hydratase / 3-hydroxybutyryl-CoA epimerase: OGR47_02930.
7. (S)-3-Hydroxytetradecanoyl-CoA <=> 3-Oxotetradecanoyl-CoA. (S)-3-Hydroxytetradecanoyl-CoA + NAD+ <=> 3-Oxotetradecanoyl-CoA + NADH (R04739, EC 1.1.1.35). Catalysed by 3-hydroxyacyl-CoA dehydrogenase / enoyl-CoA hydratase / 3-hydroxybutyryl-CoA epimerase: OGR47_02930.
8. 3-Oxotetradecanoyl-CoA <=> Lauroyl-CoA + Acetyl-CoA. Reaction R03858.
9. Lauroyl-CoA => 2-trans-Dodecenoyl-CoA. Lauroyl-CoA + FAD <=> 2-trans-Dodecenoyl-CoA + FADH2 (R03857, EC 1.3.8.7). Catalysed by acyl-CoA dehydrogenase: OGR47_04475, OGR47_06450.
10. 2-trans-Dodecenoyl-CoA <=> (S)-3-Hydroxydodecanoyl-CoA. (S)-3-Hydroxydodecanoyl-CoA <=> 2-trans-Dodecenoyl-CoA + H2O (R04170, EC 4.2.1.17). Catalysed by enoyl-CoA hydratase: OGR47_13060; 3-hydroxyacyl-CoA dehydrogenase / enoyl-CoA hydratase / 3-hydroxybutyryl-CoA epimerase: OGR47_02930.
11. (S)-3-Hydroxydodecanoyl-CoA <=> 3-Oxododecanoyl-CoA. (S)-3-Hydroxydodecanoyl-CoA + NAD+ <=> 3-Oxododecanoyl-CoA + NADH + H+ (R04741, EC 1.1.1.35). Catalysed by 3-hydroxyacyl-CoA dehydrogenase / enoyl-CoA hydratase / 3-hydroxybutyryl-CoA epimerase: OGR47_02930.
12. 3-Oxododecanoyl-CoA <=> Decanoyl-CoA + Acetyl-CoA. Reaction R04742.
13. Decanoyl-CoA => trans-Dec-2-enoyl-CoA. Decanoyl-CoA + FAD <=> trans-Dec-2-enoyl-CoA + FADH2 (R04754, EC 1.3.8.7). Catalysed by acyl-CoA dehydrogenase: OGR47_04475, OGR47_06450.
14. trans-Dec-2-enoyl-CoA <=> (S)-Hydroxydecanoyl-CoA. (S)-Hydroxydecanoyl-CoA <=> trans-Dec-2-enoyl-CoA + H2O (R04744, EC 4.2.1.17). Catalysed by enoyl-CoA hydratase: OGR47_13060; 3-hydroxyacyl-CoA dehydrogenase / enoyl-CoA hydratase / 3-hydroxybutyryl-CoA epimerase: OGR47_02930.
15. (S)-Hydroxydecanoyl-CoA <=> 3-Oxodecanoyl-CoA. Reaction R04743.
16. 3-Oxodecanoyl-CoA <=> Octanoyl-CoA + Acetyl-CoA. Reaction R03778.
17. Octanoyl-CoA => trans-Oct-2-enoyl-CoA. Octanoyl-CoA + FAD <=> trans-Oct-2-enoyl-CoA + FADH2 (R03777, EC 1.3.8.7). Catalysed by acyl-CoA dehydrogenase: OGR47_04475, OGR47_06450.
18. trans-Oct-2-enoyl-CoA <=> (S)-3-Hydroxyoctanoyl-CoA. (S)-3-Hydroxyoctanoyl-CoA <=> trans-Oct-2-enoyl-CoA + H2O (R04746, EC 4.2.1.17). Catalysed by enoyl-CoA hydratase: OGR47_13060; 3-hydroxyacyl-CoA dehydrogenase / enoyl-CoA hydratase / 3-hydroxybutyryl-CoA epimerase: OGR47_02930.
19. (S)-3-Hydroxyoctanoyl-CoA <=> 3-Oxooctanoyl-CoA. (S)-3-Hydroxyoctanoyl-CoA + NAD+ <=> 3-Oxooctanoyl-CoA + NADH + H+ (R04745, EC 1.1.1.35). Catalysed by 3-hydroxyacyl-CoA dehydrogenase / enoyl-CoA hydratase / 3-hydroxybutyryl-CoA epimerase: OGR47_02930.
20. 3-Oxooctanoyl-CoA <=> Hexanoyl-CoA + Acetyl-CoA. Reaction R04747.
21. Hexanoyl-CoA => trans-Hex-2-enoyl-CoA. Hexanoyl-CoA + FAD <=> trans-Hex-2-enoyl-CoA + FADH2 (R04751, EC 1.3.8.7). Catalysed by acyl-CoA dehydrogenase: OGR47_04475, OGR47_06450.
22. trans-Hex-2-enoyl-CoA <=> (S)-Hydroxyhexanoyl-CoA. (S)-Hydroxyhexanoyl-CoA <=> trans-Hex-2-enoyl-CoA + H2O (R04749, EC 4.2.1.17). Catalysed by enoyl-CoA hydratase: OGR47_13060; 3-hydroxyacyl-CoA dehydrogenase / enoyl-CoA hydratase / 3-hydroxybutyryl-CoA epimerase: OGR47_02930.
23. (S)-Hydroxyhexanoyl-CoA <=> 3-Oxohexanoyl-CoA. (S)-Hydroxyhexanoyl-CoA + NAD+ <=> 3-Oxohexanoyl-CoA + NADH + H+ (R04748, EC 1.1.1.35). Catalysed by 3-hydroxyacyl-CoA dehydrogenase / enoyl-CoA hydratase / 3-hydroxybutyryl-CoA epimerase: OGR47_02930.
24. 3-Oxohexanoyl-CoA <=> Butanoyl-CoA + Acetyl-CoA. Acetyl-CoA + Butanoyl-CoA <=> CoA + 3-Oxohexanoyl-CoA (R01177, EC 2.3.1.9). Catalysed by acetyl-CoA C-acetyltransferase: OGR47_02935, OGR47_03770, OGR47_15665.
25. Butanoyl-CoA <=> Crotonoyl-CoA. Butanoyl-CoA + FAD <=> FADH2 + Crotonoyl-CoA (R01175, EC 1.3.8.7). Catalysed by acyl-CoA dehydrogenase: OGR47_04475, OGR47_06450.
26. Crotonoyl-CoA <=> (S)-3-Hydroxybutanoyl-CoA. (S)-3-Hydroxybutanoyl-CoA <=> Crotonoyl-CoA + H2O (R03026, EC 4.2.1.17). Catalysed by enoyl-CoA hydratase: OGR47_13060; 3-hydroxyacyl-CoA dehydrogenase / enoyl-CoA hydratase / 3-hydroxybutyryl-CoA epimerase: OGR47_02930.
27. (S)-3-Hydroxybutanoyl-CoA <=> Acetoacetyl-CoA. (S)-3-Hydroxybutanoyl-CoA + NAD+ <=> Acetoacetyl-CoA + NADH + H+ (R01975, EC 1.1.1.35). Catalysed by 3-hydroxyacyl-CoA dehydrogenase / enoyl-CoA hydratase / 3-hydroxybutyryl-CoA epimerase: OGR47_02930.
28. Acetoacetyl-CoA <=> Acetyl-CoA. 2 Acetyl-CoA <=> CoA + Acetoacetyl-CoA (R00238, EC 2.3.1.9). Catalysed by acetyl-CoA C-acetyltransferase: OGR47_02935, OGR47_03770, OGR47_15665.

Further reactions:
* Hexadecanoic acid => Palmitoyl-CoA. ATP + Hexadecanoic acid + CoA <=> AMP + Palmitoyl-CoA + Diphosphate (R01280, EC 6.2.1.3). Catalysed by long-chain-fatty-acid---CoA ligase: OGR47_17375.
* Hexadecanoyl-[acp] => 3-Oxostearoyl-[acp]. Hexadecanoyl-[acp] + Malonyl-[acyl-carrier protein] <=> 3-Oxostearoyl-[acp] + Acyl-carrier protein + CO2 (R07762, EC 2.3.1.179, 2.3.1.41). Catalysed by 3-oxoacyl-[acyl-carrier-protein] synthase I: fabB; 3-oxoacyl-[acyl-carrier-protein] synthase II: fabF.
* 3-Oxostearoyl-[acp] => (3R)-3-Hydroxyoctadecanoyl-[acyl-carrier protein]. 3-Oxostearoyl-[acp] + NADPH + H+ <=> (3R)-3-Hydroxyoctadecanoyl-[acyl-carrier protein] + NADP+ (R07763, EC 1.1.1.100). Catalysed by 3-oxoacyl-[acyl-carrier protein] reductase: OGR47_06490, fabG.
* (3R)-3-Hydroxyoctadecanoyl-[acyl-carrier protein] => (2E)-Octadecenoyl-[acp]. (3R)-3-Hydroxyoctadecanoyl-[acyl-carrier protein] <=> (2E)-Octadecenoyl-[acp] + H2O (R07764, EC 2.3.1.-, 4.2.1.-). Catalysed by 3-hydroxyacyl-[acyl-carrier-protein] dehydratase: fabZ.
* (2E)-Octadecenoyl-[acp] => Octadecanoyl-[acyl-carrier protein]. (2E)-Octadecenoyl-[acp] + NADH + H+ <=> Octadecanoyl-[acyl-carrier protein] + NAD+ (R07765, EC 1.3.1.9). Catalysed by enoyl-[acyl-carrier protein] reductase I: fabI.

Modules complete in this genome:
* beta-Oxidation, acyl-CoA synthesis (M00086)
* Fatty acid biosynthesis, initiation (M00082)
* Fatty acid biosynthesis, elongation (M00083)
